A KEGG organism pathway
Organism: Rhodococcus sp. p52 (Prokaryotes > Bacteria > Actinomycetota > Rhodococcus)
The steps and any description are KEGG's general ones. This genome's genes are matched to them by orthology.
Only part of this genome's gene assignments is listed here.

[Reaction sequence 1]
Step 1: Pyruvate => (S)-2-Acetolactate. (S)-2-Acetolactate + CO2 <=> 2 Pyruvate (R00226, EC 2.2.1.6). Catalysed by acetolactate synthase I/II/III large subunit: IM25_20755; acetolactate synthase I/III small subunit: IM25_20750.
Step 2: (S)-2-Acetolactate <=> 3-Hydroxy-3-methyl-2-oxobutanoic acid (R05071, EC 1.1.1.86). Catalysed by ketol-acid reductoisomerase: IM25_20745.
Step 3: 3-Hydroxy-3-methyl-2-oxobutanoic acid => (R)-2,3-Dihydroxy-3-methylbutanoate. (R)-2,3-Dihydroxy-3-methylbutanoate + NADP+ <=> 3-Hydroxy-3-methyl-2-oxobutanoic acid + NADPH + H+ (R04440, EC 1.1.1.86). Catalysed by ketol-acid reductoisomerase: IM25_20745.
* Alternative to steps 2-3: (S)-2-Acetolactate => (R)-2,3-Dihydroxy-3-methylbutanoate. (R)-2,3-Dihydroxy-3-methylbutanoate + NADP+ <=> (S)-2-Acetolactate + NADPH + H+ (R04439, EC 1.1.1.86). Catalysed by ketol-acid reductoisomerase: IM25_20745.
Step 4: (R)-2,3-Dihydroxy-3-methylbutanoate => 3-Methyl-2-oxobutanoic acid. (R)-2,3-Dihydroxy-3-methylbutanoate <=> 3-Methyl-2-oxobutanoic acid + H2O (R04441, EC 4.2.1.9). Catalysed by dihydroxy-acid dehydratase: IM25_03900, IM25_05250, IM25_20765.
Step 5: 3-Methyl-2-oxobutanoic acid <=> L-Valine. L-Valine + 2-Oxoglutarate <=> 3-Methyl-2-oxobutanoic acid + L-Glutamate (R01214, EC 2.6.1.42). Catalysed by branched-chain amino acid aminotransferase: IM25_20045.
Step 6: New starting compound: 2-Oxobutanoate => (S)-2-Aceto-2-hydroxybutanoate. Pyruvate + 2-Oxobutanoate <=> (S)-2-Aceto-2-hydroxybutanoate + CO2 (R08648, EC 2.2.1.6). Catalysed by acetolactate synthase I/II/III large subunit: IM25_20755; acetolactate synthase I/III small subunit: IM25_20750.
Step 7: (S)-2-Aceto-2-hydroxybutanoate <=> (R)-3-Hydroxy-3-methyl-2-oxopentanoate (R05069, EC 1.1.1.86). Catalysed by ketol-acid reductoisomerase: IM25_20745.
Step 8: (R)-3-Hydroxy-3-methyl-2-oxopentanoate => (R)-2,3-Dihydroxy-3-methylpentanoate. (R)-2,3-Dihydroxy-3-methylpentanoate + NADP+ <=> (R)-3-Hydroxy-3-methyl-2-oxopentanoate + NADPH + H+ (R05068, EC 1.1.1.86). Catalysed by ketol-acid reductoisomerase: IM25_20745.
Step 9: (R)-2,3-Dihydroxy-3-methylpentanoate => (S)-3-Methyl-2-oxopentanoic acid. (R)-2,3-Dihydroxy-3-methylpentanoate <=> (S)-3-Methyl-2-oxopentanoic acid + H2O (R05070, EC 4.2.1.9). Catalysed by dihydroxy-acid dehydratase: IM25_03900, IM25_05250, IM25_20765.
Step 10: (S)-3-Methyl-2-oxopentanoic acid <=> L-Isoleucine. L-Isoleucine + 2-Oxoglutarate <=> (S)-3-Methyl-2-oxopentanoic acid + L-Glutamate (R02199, EC 2.6.1.42). Catalysed by branched-chain amino acid aminotransferase: IM25_20045.

[Reaction sequence 2]
Step 1: Oxaloacetate + Acetyl-CoA => Citrate. Citrate + CoA <=> Acetyl-CoA + H2O + Oxaloacetate (R00351, EC 2.3.3.1). Catalysed by citrate synthase: IM25_10435, IM25_10470.
Step 2: Citrate => Isocitrate. Citrate <=> cis-Aconitate + H2O (R01325, EC 4.2.1.3). Catalysed by aconitate hydratase: acnA (IM25_13085), IM25_16685. Then: Isocitrate <=> cis-Aconitate + H2O (R01900, EC 4.2.1.3). Catalysed by aconitate hydratase: acnA, IM25_16685. Alternatively: Citrate <=> Isocitrate (R01324, EC 4.2.1.3). Catalysed by aconitate hydratase: acnA, IM25_16685.
Step 3: Isocitrate => 2-Oxoglutarate. Isocitrate + NADP+ <=> Oxalosuccinate + NADPH + H+ (R01899, EC 1.1.1.42). Catalysed by isocitrate dehydrogenase: IM25_17165, IM25_22365. Then: Oxalosuccinate <=> 2-Oxoglutarate + CO2 (R00268, EC 1.1.1.42). Catalysed by isocitrate dehydrogenase: IM25_17165, IM25_22365. Alternatively: Isocitrate + NADP+ <=> 2-Oxoglutarate + CO2 + NADPH + H+ (R00267, EC 1.1.1.42). Catalysed by isocitrate dehydrogenase: IM25_17165, IM25_22365.

[Reaction sequence 3]
Step 1: L-Glutamate => N-Acetyl-L-glutamate. Acetyl-CoA + L-Glutamate <=> CoA + N-Acetyl-L-glutamate (R00259, EC 2.3.1.1). Catalysed by amino-acid N-acetyltransferase: IM25_15515; glutamate N-acetyltransferase / amino-acid N-acetyltransferase: IM25_18905; N-acetylglutamate synthase: IM25_01905.
Step 2: N-Acetyl-L-glutamate => N-Acetyl-L-glutamate 5-phosphate. ATP + N-Acetyl-L-glutamate <=> ADP + N-Acetyl-L-glutamate 5-phosphate (R02649, EC 2.7.2.8). Catalysed by acetylglutamate kinase: IM25_18900.
Step 3: N-Acetyl-L-glutamate 5-phosphate => N-Acetyl-L-glutamate 5-semialdehyde. N-Acetyl-L-glutamate 5-semialdehyde + Orthophosphate + NADP+ <=> N-Acetyl-L-glutamate 5-phosphate + NADPH + H+ (R03443, EC 1.2.1.38). Catalysed by N-acetyl-gamma-glutamyl-phosphate reductase: IM25_15000, IM25_18910.
Step 4: N-Acetyl-L-glutamate 5-semialdehyde => N-Acetylornithine. N-Acetylornithine + 2-Oxoglutarate <=> N-Acetyl-L-glutamate 5-semialdehyde + L-Glutamate (R02283, EC 2.6.1.11). Catalysed by acetylornithine/N-succinyldiaminopimelate aminotransferase: IM25_18895.
Step 5: N-Acetylornithine => L-Ornithine. N-Acetylornithine + L-Glutamate <=> L-Ornithine + N-Acetyl-L-glutamate (R02282, EC 2.3.1.35). Catalysed by glutamate N-acetyltransferase / amino-acid N-acetyltransferase: IM25_18905.

[Reaction sequence 4]
Step 1: 3-Methyl-2-oxobutanoic acid + Acetyl-CoA => alpha-Isopropylmalate. alpha-Isopropylmalate + CoA <=> Acetyl-CoA + 3-Methyl-2-oxobutanoic acid + H2O (R01213, EC 2.3.3.13). Catalysed by 2-isopropylmalate synthase: IM25_05020, IM25_08185.
Step 2: alpha-Isopropylmalate => (2R,3S)-3-Isopropylmalate. alpha-Isopropylmalate <=> 2-Isopropylmaleate + H2O (R03968, EC 4.2.1.33). Catalysed by 3-isopropylmalate/(R)-2-methylmalate dehydratase large subunit: IM25_20685; 3-isopropylmalate/(R)-2-methylmalate dehydratase small subunit: IM25_20680. Then: (2R,3S)-3-Isopropylmalate <=> 2-Isopropylmaleate + H2O (R04001, EC 4.2.1.33). Catalysed by 3-isopropylmalate/(R)-2-methylmalate dehydratase large subunit: IM25_20685; 3-isopropylmalate/(R)-2-methylmalate dehydratase small subunit: IM25_20680.
Step 3: (2R,3S)-3-Isopropylmalate => 4-Methyl-2-oxopentanoate. (2R,3S)-3-Isopropylmalate + NAD+ <=> (2S)-2-Isopropyl-3-oxosuccinate + NADH + H+ (R04426, EC 1.1.1.85). Catalysed by 3-isopropylmalate dehydrogenase: IM25_19105, IM25_20730. Then: 4-Methyl-2-oxopentanoate + CO2 <=> (2S)-2-Isopropyl-3-oxosuccinate (R01652). Non-enzymatic.

[Reaction sequence 5]
Step 1: L-Aspartate => 4-Phospho-L-aspartate. ATP + L-Aspartate <=> ADP + 4-Phospho-L-aspartate (R00480, EC 2.7.2.4). Catalysed by aspartate kinase: IM25_08195.
Step 2: 4-Phospho-L-aspartate => L-Aspartate 4-semialdehyde. L-Aspartate 4-semialdehyde + Orthophosphate + NADP+ <=> 4-Phospho-L-aspartate + NADPH + H+ (R02291, EC 1.2.1.11). Catalysed by aspartate-semialdehyde dehydrogenase: IM25_08200.
Step 3: L-Aspartate 4-semialdehyde => L-2,4-Diaminobutanoate. L-Glutamate + L-Aspartate 4-semialdehyde <=> 2-Oxoglutarate + L-2,4-Diaminobutanoate (R06977, EC 2.6.1.76). Catalysed by diaminobutyrate-2-oxoglutarate transaminase: IM25_14795.
Step 4: L-2,4-Diaminobutanoate => N(gamma)-Acetyldiaminobutyrate. L-2,4-Diaminobutanoate + Acetyl-CoA <=> N(gamma)-Acetyldiaminobutyrate + CoA (R06978, EC 2.3.1.178). Catalysed by L-2,4-diaminobutyric acid acetyltransferase: IM25_14800.
Step 5: N(gamma)-Acetyldiaminobutyrate => Ectoine. N(gamma)-Acetyldiaminobutyrate <=> H2O + Ectoine (R06979, EC 4.2.1.108). Catalysed by L-ectoine synthase: ectC (IM25_14790).

[Reaction sequence 6 (genes listed for only part of it)]
Step 1: Pyruvate => (R)-2-Methylmalate. Reaction R07399.
Step 2: (R)-2-Methylmalate => 2-Methylmaleate. (R)-2-Methylmalate <=> 2-Methylmaleate + H2O (R03896, EC 4.2.1.35). Catalysed by 3-isopropylmalate/(R)-2-methylmalate dehydratase large subunit: IM25_20685; 3-isopropylmalate/(R)-2-methylmalate dehydratase small subunit: IM25_20680.
Step 3: 2-Methylmaleate => D-erythro-3-Methylmalate. 2-Methylmaleate + H2O <=> D-erythro-3-Methylmalate (R03898, EC 4.2.1.35). Catalysed by 3-isopropylmalate/(R)-2-methylmalate dehydratase large subunit: IM25_20685; 3-isopropylmalate/(R)-2-methylmalate dehydratase small subunit: IM25_20680.
Step 4: D-erythro-3-Methylmalate => 2-Oxobutanoate. 2-Oxobutanoate + CO2 + NADH + H+ <=> D-erythro-3-Methylmalate + NAD+ (R00994, EC 1.1.1.85). Catalysed by 3-isopropylmalate dehydrogenase: IM25_19105, IM25_20730.

[Further reactions]
* 2-Oxoglutarate <=> L-Glutamate. L-Alanine + 2-Oxoglutarate <=> Pyruvate + L-Glutamate (R00258, EC 2.6.1.2). Catalysed by alanine-synthesizing transaminase: IM25_02615.
* 2-Oxoglutarate => Succinyl-CoA. 2 Reduced ferredoxin + Succinyl-CoA + CO2 + 2 H+ <=> 2 Oxidized ferredoxin + 2-Oxoglutarate + CoA (R01197, EC 1.2.7.11, 1.2.7.3). Catalysed by 2-oxoglutarate/2-oxoacid ferredoxin oxidoreductase subunit alpha: IM25_03525; 2-oxoglutarate/2-oxoacid ferredoxin oxidoreductase subunit beta: IM25_03520.
* 2-Oxoglutarate => Succinyl-CoA. 2-Oxoglutarate + CoA + NAD+ <=> Succinyl-CoA + CO2 + NADH + H+ (R08549, EC 1.2.1.105). Catalysed by dihydrolipoyl dehydrogenase: IM25_01670; multifunctional 2-oxoglutarate metabolism enzyme: kgd (IM25_12505).
* 2-Oxoadipate => Glutaryl-CoA. 2-Oxoadipate + CoA + NAD+ <=> Glutaryl-CoA + CO2 + NADH + H+ (R01933, EC 1.2.1.-). Catalysed by dihydrolipoyl dehydrogenase: IM25_01670.
* Pyruvate => Acetyl-CoA. Pyruvate + CoA + NAD+ <=> Acetyl-CoA + CO2 + NADH + H+ (R00209, EC 1.2.1.104). Catalysed by pyruvate dehydrogenase E1 component: IM25_20225; dihydrolipoyl dehydrogenase: IM25_01670; pyruvate dehydrogenase E2 component (dihydrolipoyllysine-residue acetyltransferase): IM25_20060.
* Pyruvate => Acetyl-CoA. 2 Reduced ferredoxin + Acetyl-CoA + CO2 + 2 H+ <=> 2 Oxidized ferredoxin + Pyruvate + CoA (R01196, EC 1.2.7.11). Catalysed by 2-oxoglutarate/2-oxoacid ferredoxin oxidoreductase subunit alpha: IM25_03525; 2-oxoglutarate/2-oxoacid ferredoxin oxidoreductase subunit beta: IM25_03520.
* 3-Methyl-2-oxobutanoic acid => 2-Methylpropanoyl-CoA. 3-Methyl-2-oxobutanoic acid + CoA + NAD+ <=> 2-Methylpropanoyl-CoA + CO2 + NADH + H+ (R01210, EC 1.2.1.25). Catalysed by 2-oxoisovalerate dehydrogenase E1 component subunit alpha: IM25_13700; 2-oxoisovalerate dehydrogenase E1 component subunit beta: IM25_13695; dihydrolipoyl dehydrogenase: IM25_01670; 2-oxoisovalerate dehydrogenase E2 component (dihydrolipoyl transacylase): IM25_13690; 2-oxoisovalerate dehydrogenase E1 component: IM25_03155.
* 2-Oxobutanoate <=> (S)-2-Aminobutanoate. (S)-2-Aminobutanoate + 2-Oxoglutarate <=> 2-Oxobutanoate + L-Glutamate (R10991, EC 2.6.1.42). Catalysed by branched-chain amino acid aminotransferase: IM25_20045.
* (S)-3-Methyl-2-oxopentanoic acid => (S)-2-Methylbutanoyl-CoA. (S)-3-Methyl-2-oxopentanoic acid + CoA + NAD+ <=> (S)-2-Methylbutanoyl-CoA + CO2 + NADH + H+ (R03171, EC 1.2.1.25). Catalysed by 2-oxoisovalerate dehydrogenase E1 component subunit alpha: IM25_13700; 2-oxoisovalerate dehydrogenase E1 component subunit beta: IM25_13695; dihydrolipoyl dehydrogenase: IM25_01670; 2-oxoisovalerate dehydrogenase E2 component (dihydrolipoyl transacylase): IM25_13690; 2-oxoisovalerate dehydrogenase E1 component: IM25_03155.
* alpha-Isopropylmalate => (2R,3S)-3-Isopropylmalate. (2R,3S)-3-Isopropylmalate <=> alpha-Isopropylmalate (R10170, EC 4.2.1.33). Catalysed by 3-isopropylmalate/(R)-2-methylmalate dehydratase large subunit: IM25_20685; 3-isopropylmalate/(R)-2-methylmalate dehydratase small subunit: IM25_20680.
* (2R,3S)-3-Isopropylmalate => 4-Methyl-2-oxopentanoate. (2R,3S)-3-Isopropylmalate + NAD+ <=> 4-Methyl-2-oxopentanoate + CO2 + NADH + H+ (R10052, EC 1.1.1.85). Catalysed by 3-isopropylmalate dehydrogenase: IM25_19105, IM25_20730.
* 4-Methyl-2-oxopentanoate <=> L-Leucine. L-Leucine + 2-Oxoglutarate <=> 4-Methyl-2-oxopentanoate + L-Glutamate (R01090, EC 2.6.1.42). Catalysed by branched-chain amino acid aminotransferase: IM25_20045.
* 4-Methyl-2-oxopentanoate => 3-Methylbutanoyl-CoA. 4-Methyl-2-oxopentanoate + CoA + NAD+ <=> 3-Methylbutanoyl-CoA + CO2 + NADH + H+ (R01651, EC 1.2.1.25). Catalysed by 2-oxoisovalerate dehydrogenase E1 component subunit alpha: IM25_13700; 2-oxoisovalerate dehydrogenase E1 component subunit beta: IM25_13695; dihydrolipoyl dehydrogenase: IM25_01670; 2-oxoisovalerate dehydrogenase E2 component (dihydrolipoyl transacylase): IM25_13690; 2-oxoisovalerate dehydrogenase E1 component: IM25_03155.
* 2-(2'-Methylthio)ethylmalic acid <=> 3-(2'-Methylthio)ethylmalic acid (R08620, EC 4.2.1.170). Catalysed by 3-isopropylmalate/(R)-2-methylmalate dehydratase large subunit: IM25_20685.
* Links 2-Oxo-5-methylthiopentanoic acid and Homomethionine. 2-Oxo-5-methylthiopentanoic acid + L-Amino acid <=> Homomethionine + 2-Oxo acid (R08622, EC 2.6.1.-). Catalysed by branched-chain amino acid aminotransferase: IM25_20045.
* 2-(3'-Methylthio)propylmalic acid <=> 3-(3'-Methylthio)propylmalic acid (R08624, EC 4.2.1.170). Catalysed by 3-isopropylmalate/(R)-2-methylmalate dehydratase large subunit: IM25_20685.
* Links 2-Oxo-6-methylthiohexanoic acid and Dihomomethionine. 2-Oxo-6-methylthiohexanoic acid + L-Amino acid <=> Dihomomethionine + 2-Oxo acid (R08626, EC 2.6.1.-). Catalysed by branched-chain amino acid aminotransferase: IM25_20045.
* 2-(4'-Methylthio)butylmalic acid <=> 3-(4'-Methylthio)butylmalic acid (R08628, EC 4.2.1.170). Catalysed by 3-isopropylmalate/(R)-2-methylmalate dehydratase large subunit: IM25_20685.
* 2-(5'-Methylthio)pentylmalic acid <=> 3-(5'-Methylthio)pentylmalic acid (R08634, EC 4.2.1.170). Catalysed by 3-isopropylmalate/(R)-2-methylmalate dehydratase large subunit: IM25_20685.
* 2-(6'-Methylthio)hexylmalic acid <=> 3-(6'-Methylthio)hexylmalic acid (R08641, EC 4.2.1.170). Catalysed by 3-isopropylmalate/(R)-2-methylmalate dehydratase large subunit: IM25_20685.
* 2-(7'-Methylthio)heptylmalic acid <=> 3-(7'-Methylthio)heptylmalic acid (R08645, EC 4.2.1.170). Catalysed by 3-isopropylmalate/(R)-2-methylmalate dehydratase large subunit: IM25_20685.

The pathway described above: 2-Oxocarboxylic acid metabolism - Rhodococcus sp. p52
KEGG pathway rhq01210
Class: Pathway map

[Modules complete in this genome]
* Valine/isoleucine biosynthesis, pyruvate => valine / 2-oxobutanoate => isoleucine (M00019)
* Ornithine biosynthesis, glutamate => ornithine (M00028)
* Ectoine biosynthesis, aspartate => ectoine (M00033)
* Citrate cycle, first carbon oxidation, oxaloacetate => 2-oxoglutarate (M00010)
* Citrate cycle, second carbon oxidation, 2-oxoglutarate => oxaloacetate (M00011)
* Leucine biosynthesis, 2-oxoisovalerate => 2-oxoisocaproate (M00432)
* Pyruvate oxidation, pyruvate => acetyl-CoA (M00307)
